Cardiolipin Biosynthesis CL(14:0/18:2(9Z,11Z)/19:0/23:0) (SMP0201027)

Organism: Homo sapiens
Category: Metabolic

Summary:
Cardiolipin (CL) is an important component of the inner mitochondrial membrane where it constitutes about 20% of the total lipid composition. It is essential for the optimal function of numerous enzymes that are involved in mitochondrial energy metabolism (Wikipedia). Cardiolipin biosynthesis occurs mainly in the mitochondria, but there also exists an alternative synthesis route for CDP-diacylglycerol that takes place in the endoplasmic reticulum. This second route may supplement this pathway. All membrane-localized enzymes are coloured dark green in the image. First, dihydroxyacetone phosphate (or glycerone phosphate) from glycolysis is used by the cytosolic enzyme glycerol-3-phosphate dehydrogenase [NAD(+)] to synthesize sn-glycerol 3-phosphate. Second, the mitochondrial outer membrane enzyme glycerol-3-phosphate acyltransferase esterifies an acyl-group to the sn-1 position of sn-glycerol 3-phosphate to form 1-acyl-sn-glycerol 3-phosphate (lysophosphatidic acid or LPA). Third, the enzyme 1-acyl-sn-glycerol-3-phosphate acyltransferase converts LPA into phosphatidic acid (PA or 1,2-diacyl-sn-glycerol 3-phosphate) by esterifying an acyl-group to the sn-2 position of the glycerol backbone. PA is then transferred to the inner mitochondrial membrane to continue cardiolipin synthesis. Fourth, magnesium-dependent phosphatidate cytidylyltransferase catalyzes the conversion of PA into CDP-diacylglycerol. Fifth, CDP-diacylglycerol--glycerol-3-phosphate 3-phosphatidyltransferase synthesizes phosphatidylglycerophosphate (PGP). Sixth, phosphatidylglycerophosphatase and protein-tyrosine phosphatase dephosphorylates PGP to form phosphatidylglycerol (PG). Last, cardiolipin synthase catalyzes the synthesis of cardiolipin by transferring a phosphatidyl group from a second CDP-diacylglycerol to PG. It requires a divalent metal cation cofactor.

References:
PMID 16678169, PMID 21173190, PMID 22409430, PMID 16460752, PMID 24549054, PMID 7772607, PMID 14702039, PMID 17974005